AGORA2 Campylobacter coli 80352: Bile acid metabolism
Organism: Campylobacter coli 80352
4 reactions and 2 genes.

1. 7alpha,12alpha-dihydroxy-3-oxochol-4-enoate hydro-lyase (DHOCEHL)
   7alpha,12alpha-Dihydroxy-3-oxochol-4-enoate <-> H2O + 12alpha-Hydroxy-3-oxochola-4,6-dienoate  (cytosol)
   Genes: eno [WP_002779413.1]

2. Glycodeoxycholate hydrolysis by bile salt hydrolase (EC 3.5.1.24), periplasmatic (GDCABSHepp)
   Glycodeoxycholic Acid + H2O -> deoxycholic acid + Glycine + H+  (periplasm)

3. rxn03289 (HC01459OR)
   3alpha,7alpha,12alpha,24-Tetrahydroxy-5beta-cholestanoyl-CoA + NAD+ <-> 3alpha,7alpha,12alpha-trihydroxy-24-oxo-5beta-cholestan-26-oyl-CoA(4-) + H+ + NADH  (cytosol)
   Genes: WP_002792712.1

4. Taurodeoxycholate hydrolysis by bile salt hydrolase (EC 3.5.1.24), periplasmatic (TDCABSHepp)
   H2O + Taurodeoxycholic acid -> deoxycholic acid + Taurine  (periplasm)